reduced_model_S26 (LewisLabUCSD/iCHO3K): TRANSPORT, EXTRACELLULAR (part 4 of 7)
Organism: an organism or community that the file does not name
992 reactions and 213 genes.

424. Y+LAT2 Utilized transport (r1673)
   l-glutamine [cytosol] + glycine [extracellular space] + sodium [extracellular space] → glycine [cytosol] + sodium [cytosol] + l-glutamine [extracellular space]
   Genes: Slc7a6 and Slc3a2

425. L-threonine/L-glutamine Na-dependent exchange (Gln-L in) (GLNTHRNaEx)
   l-threonine [cytosol] + sodium [extracellular space] + l-glutamine [extracellular space] → l-glutamine [cytosol] + sodium [cytosol] + l-threonine [extracellular space]
   Genes: Slc1a5

426. Y+LAT2 Utilized transport (r1734)
   l-glutamine [cytosol] + sodium [extracellular space] + l-methionine [extracellular space] → l-methionine [cytosol] + sodium [cytosol] + l-glutamine [extracellular space]
   Genes: Slc7a6 and Slc3a2

427. Y+LAT2 Utilized transport (r1705)
   l-methionine [cytosol] + sodium [extracellular space] + l-glutamine [extracellular space] → l-glutamine [cytosol] + sodium [cytosol] + l-methionine [extracellular space]
   Genes: Slc7a6 and Slc3a2

428. Y+LAT2 Utilized transport (r1749)
   l-glutamine [cytosol] + sodium [extracellular space] + l-tryptophan [extracellular space] → l-tryptophan [cytosol] + sodium [cytosol] + l-glutamine [extracellular space]
   Genes: Slc7a6 and Slc3a2

429. Y+LAT2 Utilized transport (r1706)
   l-tryptophan [cytosol] + sodium [extracellular space] + l-glutamine [extracellular space] → l-glutamine [cytosol] + sodium [cytosol] + l-tryptophan [extracellular space]
   Genes: Slc7a6 and Slc3a2

430. Y+LAT2 Utilized transport (r1764)
   l-glutamine [cytosol] + sodium [extracellular space] + l-phenylalanine [extracellular space] → l-phenylalanine [cytosol] + sodium [cytosol] + l-glutamine [extracellular space]
   Genes: Slc7a6 and Slc3a2

431. Y+LAT2 Utilized transport (r1707)
   l-phenylalanine [cytosol] + sodium [extracellular space] + l-glutamine [extracellular space] → l-glutamine [cytosol] + sodium [cytosol] + l-phenylalanine [extracellular space]
   Genes: Slc7a6 and Slc3a2

432. Y+LAT2 Utilized transport (r1779)
   l-glutamine [cytosol] + sodium [extracellular space] + l-tyrosine [extracellular space] → l-tyrosine [cytosol] + sodium [cytosol] + l-glutamine [extracellular space]
   Genes: Slc7a6 and Slc3a2

433. Y+LAT2 Utilized transport (r1708)
   l-tyrosine [cytosol] + sodium [extracellular space] + l-glutamine [extracellular space] → l-glutamine [cytosol] + sodium [cytosol] + l-tyrosine [extracellular space]
   Genes: Slc7a6 and Slc3a2

434. Y+LAT2 Utilized transport (r1809)
   l-glutamine [cytosol] + l-leucine [extracellular space] + sodium [extracellular space] → l-leucine [cytosol] + sodium [cytosol] + l-glutamine [extracellular space]
   Genes: Slc7a6 and Slc3a2

435. Y+LAT2 Utilized transport (r1710)
   l-leucine [cytosol] + sodium [extracellular space] + l-glutamine [extracellular space] → l-glutamine [cytosol] + l-leucine [extracellular space] + sodium [cytosol]
   Genes: Slc7a6 and Slc3a2

436. Y+LAT2 Utilized transport (r1824)
   l-glutamine [cytosol] + sodium [extracellular space] + l-proline [extracellular space] → l-proline [cytosol] + sodium [cytosol] + l-glutamine [extracellular space]
   Genes: Slc7a6 and Slc3a2

437. Y+LAT2 Utilized transport (r1711)
   l-proline [cytosol] + sodium [extracellular space] + l-glutamine [extracellular space] → l-glutamine [cytosol] + sodium [cytosol] + l-proline [extracellular space]
   Genes: Slc7a6 and Slc3a2

438. Y+LAT2 Utilized transport (r1854)
   l-glutamine [cytosol] + sodium [extracellular space] + l-valine [extracellular space] → l-valine [cytosol] + sodium [cytosol] + l-glutamine [extracellular space]
   Genes: Slc7a6 and Slc3a2

439. Y+LAT2 Utilized transport (r1713)
   l-valine [cytosol] + sodium [extracellular space] + l-glutamine [extracellular space] → l-glutamine [cytosol] + sodium [cytosol] + l-valine [extracellular space]
   Genes: Slc7a6 and Slc3a2

440. Y+LAT2 Utilized transport (r1884)
   l-glutamine [cytosol] + sodium [extracellular space] + l-homoserine [extracellular space] → l-homoserine [cytosol] + sodium [cytosol] + l-glutamine [extracellular space]
   Genes: Slc7a6 and Slc3a2

441. Y+LAT2 Utilized transport (r1715)
   l-homoserine [cytosol] + sodium [extracellular space] + l-glutamine [extracellular space] → l-glutamine [cytosol] + sodium [cytosol] + l-homoserine [extracellular space]
   Genes: Slc7a6 and Slc3a2

442. Y+LAT2 Utilized transport (r1899)
   l-glutamine [cytosol] + sodium [extracellular space] + l-isoleucine [extracellular space] → l-isoleucine [cytosol] + sodium [cytosol] + l-glutamine [extracellular space]
   Genes: Slc7a6 and Slc3a2

443. Y+LAT2 Utilized transport (r1716)
   l-isoleucine [cytosol] + sodium [extracellular space] + l-glutamine [extracellular space] → l-glutamine [cytosol] + sodium [cytosol] + l-isoleucine [extracellular space]
   Genes: Slc7a6 and Slc3a2

444. Amino Acid-Polyamine-Organocation (APC) TCDB:2.A.3.8.15 (r1994)
   l-glutamine [cytosol] + l-lysinium(1+) [extracellular space] → l-lysinium(1+) [cytosol] + l-glutamine [extracellular space]
   Genes: (Slc7a6 or Slc7a9) and Slc3a2

445. Y+LAT2 Utilized transport (r1922)
   l-lysinium(1+) [cytosol] + sodium [extracellular space] + l-glutamine [extracellular space] → l-glutamine [cytosol] + sodium [cytosol] + l-lysinium(1+) [extracellular space]
   Genes: Slc7a6 and Slc3a2

446. Amino Acid-Polyamine-Organocation (APC) TCDB:2.A.3.8.15 (r2026)
   l-glutamine [cytosol] + ornithine [extracellular space] → ornithine [cytosol] + l-glutamine [extracellular space]
   Genes: (Slc7a6 or Slc7a9) and Slc3a2

447. Y+LAT2 Utilized transport (r1924)
   ornithine [cytosol] + sodium [extracellular space] + l-glutamine [extracellular space] → l-glutamine [cytosol] + ornithine [extracellular space] + sodium [cytosol]
   Genes: Slc7a6 and Slc3a2

448. Amino Acid-Polyamine-Organocation (APC) TCDB:2.A.3.8.15 (r2042)
   l-glutamine [cytosol] + l-histidine [extracellular space] → l-histidine [cytosol] + l-glutamine [extracellular space]
   Genes: (Slc7a6 or Slc7a9) and Slc3a2

449. Y+LAT2 Utilized transport (r1925)
   l-histidine [cytosol] + sodium [extracellular space] + l-glutamine [extracellular space] → l-glutamine [cytosol] + sodium [cytosol] + l-histidine [extracellular space]
   Genes: Slc7a6 and Slc3a2

450. Amino Acid-Polyamine-Organocation (APC) TCDB:2.A.3.8.15 (r2043)
   l-serine [cytosol] + l-histidine [extracellular space] → l-histidine [cytosol] + l-serine [extracellular space]
   Genes: (Slc7a6 or Slc7a9) and Slc3a2

451. Y+LAT2 Utilized transport (r1915)
   l-histidine [cytosol] + glycine [extracellular space] + sodium [extracellular space] → glycine [cytosol] + sodium [cytosol] + l-histidine [extracellular space]
   Genes: Slc7a6 and Slc3a2

452. Y+LAT2 Utilized transport (r1717)
   glycine [cytosol] + sodium [extracellular space] + l-serine [extracellular space] → l-serine [cytosol] + glycine [extracellular space] + sodium [cytosol]
   Genes: Slc7a6 and Slc3a2

453. Y+LAT2 Utilized transport (r1674)
   l-serine [cytosol] + glycine [extracellular space] + sodium [extracellular space] → glycine [cytosol] + sodium [cytosol] + l-serine [extracellular space]
   Genes: Slc7a6 and Slc3a2

454. Y+LAT2 Utilized transport (r1732)
   glycine [cytosol] + sodium [extracellular space] + l-methionine [extracellular space] → l-methionine [cytosol] + glycine [extracellular space] + sodium [cytosol]
   Genes: Slc7a6 and Slc3a2

455. Y+LAT2 Utilized transport (r1675)
   l-methionine [cytosol] + glycine [extracellular space] + sodium [extracellular space] → glycine [cytosol] + sodium [cytosol] + l-methionine [extracellular space]
   Genes: Slc7a6 and Slc3a2

456. Y+LAT2 Utilized transport (r1747)
   glycine [cytosol] + sodium [extracellular space] + l-tryptophan [extracellular space] → l-tryptophan [cytosol] + glycine [extracellular space] + sodium [cytosol]
   Genes: Slc7a6 and Slc3a2

457. Y+LAT2 Utilized transport (r1676)
   l-tryptophan [cytosol] + glycine [extracellular space] + sodium [extracellular space] → glycine [cytosol] + sodium [cytosol] + l-tryptophan [extracellular space]
   Genes: Slc7a6 and Slc3a2

458. Y+LAT2 Utilized transport (r1762)
   glycine [cytosol] + sodium [extracellular space] + l-phenylalanine [extracellular space] → l-phenylalanine [cytosol] + glycine [extracellular space] + sodium [cytosol]
   Genes: Slc7a6 and Slc3a2

459. Y+LAT2 Utilized transport (r1677)
   l-phenylalanine [cytosol] + glycine [extracellular space] + sodium [extracellular space] → glycine [cytosol] + sodium [cytosol] + l-phenylalanine [extracellular space]
   Genes: Slc7a6 and Slc3a2

460. Y+LAT2 Utilized transport (r1777)
   glycine [cytosol] + sodium [extracellular space] + l-tyrosine [extracellular space] → l-tyrosine [cytosol] + glycine [extracellular space] + sodium [cytosol]
   Genes: Slc7a6 and Slc3a2

461. Y+LAT2 Utilized transport (r1678)
   l-tyrosine [cytosol] + glycine [extracellular space] + sodium [extracellular space] → glycine [cytosol] + sodium [cytosol] + l-tyrosine [extracellular space]
   Genes: Slc7a6 and Slc3a2

462. Y+LAT2 Utilized transport (r1807)
   glycine [cytosol] + l-leucine [extracellular space] + sodium [extracellular space] → l-leucine [cytosol] + glycine [extracellular space] + sodium [cytosol]
   Genes: Slc7a6 and Slc3a2

463. Y+LAT2 Utilized transport (r1680)
   l-leucine [cytosol] + glycine [extracellular space] + sodium [extracellular space] → glycine [cytosol] + l-leucine [extracellular space] + sodium [cytosol]
   Genes: Slc7a6 and Slc3a2

464. Y+LAT2 Utilized transport (r1822)
   glycine [cytosol] + sodium [extracellular space] + l-proline [extracellular space] → l-proline [cytosol] + glycine [extracellular space] + sodium [cytosol]
   Genes: Slc7a6 and Slc3a2

465. Y+LAT2 Utilized transport (r1681)
   l-proline [cytosol] + glycine [extracellular space] + sodium [extracellular space] → glycine [cytosol] + sodium [cytosol] + l-proline [extracellular space]
   Genes: Slc7a6 and Slc3a2

466. Y+LAT2 Utilized transport (r1852)
   glycine [cytosol] + sodium [extracellular space] + l-valine [extracellular space] → l-valine [cytosol] + glycine [extracellular space] + sodium [cytosol]
   Genes: Slc7a6 and Slc3a2

467. Y+LAT2 Utilized transport (r1683)
   l-valine [cytosol] + glycine [extracellular space] + sodium [extracellular space] → glycine [cytosol] + sodium [cytosol] + l-valine [extracellular space]
   Genes: Slc7a6 and Slc3a2

468. Y+LAT2 Utilized transport (r1867)
   glycine [cytosol] + sodium [extracellular space] + l-threonine [extracellular space] → l-threonine [cytosol] + glycine [extracellular space] + sodium [cytosol]
   Genes: Slc7a6 and Slc3a2

469. Y+LAT2 Utilized transport (r1684)
   l-threonine [cytosol] + glycine [extracellular space] + sodium [extracellular space] → glycine [cytosol] + sodium [cytosol] + l-threonine [extracellular space]
   Genes: Slc7a6 and Slc3a2

470. Y+LAT2 Utilized transport (r1882)
   glycine [cytosol] + sodium [extracellular space] + l-homoserine [extracellular space] → l-homoserine [cytosol] + glycine [extracellular space] + sodium [cytosol]
   Genes: Slc7a6 and Slc3a2

471. Y+LAT2 Utilized transport (r1685)
   l-homoserine [cytosol] + glycine [extracellular space] + sodium [extracellular space] → glycine [cytosol] + sodium [cytosol] + l-homoserine [extracellular space]
   Genes: Slc7a6 and Slc3a2

472. Y+LAT2 Utilized transport (r1897)
   glycine [cytosol] + sodium [extracellular space] + l-isoleucine [extracellular space] → l-isoleucine [cytosol] + glycine [extracellular space] + sodium [cytosol]
   Genes: Slc7a6 and Slc3a2

473. Y+LAT2 Utilized transport (r1686)
   l-isoleucine [cytosol] + glycine [extracellular space] + sodium [extracellular space] → glycine [cytosol] + sodium [cytosol] + l-isoleucine [extracellular space]
   Genes: Slc7a6 and Slc3a2

474. Amino Acid-Polyamine-Organocation (APC) TCDB:2.A.3.8.15 (r1992)
   glycine [cytosol] + l-lysinium(1+) [extracellular space] → l-lysinium(1+) [cytosol] + glycine [extracellular space]
   Genes: Slc7a6 and Slc3a2

475. Y+LAT2 Utilized transport (r1912)
   l-lysinium(1+) [cytosol] + glycine [extracellular space] + sodium [extracellular space] → glycine [cytosol] + sodium [cytosol] + l-lysinium(1+) [extracellular space]
   Genes: Slc7a6 and Slc3a2

476. Amino Acid-Polyamine-Organocation (APC) TCDB:2.A.3.8.15 (r2024)
   ornithine [extracellular space] + glycine [cytosol] → ornithine [cytosol] + glycine [extracellular space]
   Genes: (Slc7a6 or Slc7a9) and Slc3a2

477. Y+LAT2 Utilized transport (r1914)
   ornithine [cytosol] + glycine [extracellular space] + sodium [extracellular space] → ornithine [extracellular space] + glycine [cytosol] + sodium [cytosol]
   Genes: Slc7a6 and Slc3a2

478. Amino Acid-Polyamine-Organocation (APC) TCDB:2.A.3.8.15 (r2027)
   ornithine [extracellular space] + l-serine [cytosol] → ornithine [cytosol] + l-serine [extracellular space]
   Genes: (Slc7a6 or Slc7a9) and Slc3a2

479. Y+LAT2 Utilized transport (r1929)
   ornithine [cytosol] + sodium [extracellular space] + l-serine [extracellular space] → ornithine [extracellular space] + l-serine [cytosol] + sodium [cytosol]
   Genes: Slc7a6 and Slc3a2

480. Amino Acid-Polyamine-Organocation (APC) TCDB:2.A.3.8.15 (r2028)
   ornithine [extracellular space] + l-methionine [cytosol] → ornithine [cytosol] + l-methionine [extracellular space]
   Genes: (Slc7a6 or Slc7a9) and Slc3a2

481. L-methionine transport in via sodium symport (METt4)
   sodium [extracellular space] + l-methionine [extracellular space] → l-methionine [cytosol] + sodium [cytosol]
   Genes: Slc38a1 or Slc38a2 or Slc38a4

482. Amino Acid-Polyamine-Organocation (APC) TCDB:2.A.3.8.1 (r1585)
   l-methionine [cytosol] + l-serine [extracellular space] ⇌ l-serine [cytosol] + l-methionine [extracellular space]
   Genes: Slc7a5

483. Amino Acid-Polyamine-Organocation (APC) TCDB:2.A.3.8.1 (r1597)
   l-tryptophan [cytosol] + l-methionine [extracellular space] ⇌ l-methionine [cytosol] + l-tryptophan [extracellular space]
   Genes: Slc7a5

484. Amino Acid-Polyamine-Organocation (APC) TCDB:2.A.3.8.1 (r1599)
   l-tyrosine [cytosol] + l-methionine [extracellular space] ⇌ l-methionine [cytosol] + l-tyrosine [extracellular space]
   Genes: Slc7a5

485. Amino Acid-Polyamine-Organocation (APC) TCDB:2.A.3.8.1 (r1602)
   l-proline [cytosol] + l-methionine [extracellular space] ⇌ l-methionine [cytosol] + l-proline [extracellular space]
   Genes: Slc7a5

486. Amino Acid-Polyamine-Organocation (APC) TCDB:2.A.3.8.1 (r1604)
   l-valine [cytosol] + l-methionine [extracellular space] ⇌ l-methionine [cytosol] + l-valine [extracellular space]
   Genes: Slc7a5

487. Amino Acid-Polyamine-Organocation (APC) TCDB:2.A.3.8.1 (r1605)
   l-threonine [cytosol] + l-methionine [extracellular space] ⇌ l-methionine [cytosol] + l-threonine [extracellular space]
   Genes: Slc7a5

488. Amino Acid-Polyamine-Organocation (APC) TCDB:2.A.3.8.1 (r1606)
   l-homoserine [cytosol] + l-methionine [extracellular space] ⇌ l-methionine [cytosol] + l-homoserine [extracellular space]
   Genes: Slc7a5

489. Amino Acid-Polyamine-Organocation (APC) TCDB:2.A.3.8.1 (r1595)
   l-homoserine [cytosol] + l-serine [extracellular space] ⇌ l-serine [cytosol] + l-homoserine [extracellular space]
   Genes: Slc7a5

490. Amino Acid-Polyamine-Organocation (APC) TCDB:2.A.3.8.1 (r1616)
   l-homoserine [cytosol] + l-tryptophan [extracellular space] ⇌ l-tryptophan [cytosol] + l-homoserine [extracellular space]
   Genes: Slc7a5

491. Amino Acid-Polyamine-Organocation (APC) TCDB:2.A.3.8.1 (r1625)
   l-homoserine [cytosol] + l-phenylalanine [extracellular space] ⇌ l-phenylalanine [cytosol] + l-homoserine [extracellular space]
   Genes: Slc7a5

492. Amino Acid-Polyamine-Organocation (APC) TCDB:2.A.3.8.1 (r1633)
   l-homoserine [cytosol] + l-tyrosine [extracellular space] ⇌ l-tyrosine [cytosol] + l-homoserine [extracellular space]
   Genes: Slc7a5

493. Amino Acid-Polyamine-Organocation (APC) TCDB:2.A.3.8.1 (r1646)
   l-homoserine [cytosol] + l-leucine [extracellular space] ⇌ l-leucine [cytosol] + l-homoserine [extracellular space]
   Genes: Slc7a5 and Slc3a2

494. Amino Acid-Polyamine-Organocation (APC) TCDB:2.A.3.8.1 (r1651)
   l-homoserine [cytosol] + l-proline [extracellular space] ⇌ l-proline [cytosol] + l-homoserine [extracellular space]
   Genes: Slc7a5 and Slc3a2

495. Amino Acid-Polyamine-Organocation (APC) TCDB:2.A.3.8.1 (r1658)
   l-homoserine [cytosol] + l-valine [extracellular space] ⇌ l-valine [cytosol] + l-homoserine [extracellular space]
   Genes: Slc7a5 and Slc3a2

496. Amino Acid-Polyamine-Organocation (APC) TCDB:2.A.3.8.1 (r1660)
   l-homoserine [cytosol] + l-threonine [extracellular space] ⇌ l-threonine [cytosol] + l-homoserine [extracellular space]
   Genes: Slc7a5 and Slc3a2

497. Amino Acid-Polyamine-Organocation (APC) TCDB:2.A.3.8.1 (r1662)
   l-isoleucine [cytosol] + l-homoserine [extracellular space] ⇌ l-homoserine [cytosol] + l-isoleucine [extracellular space]
   Genes: Slc7a5 and Slc3a2

498. Y+LAT2 Utilized transport (r1730)
   l-homoserine [cytosol] + sodium [extracellular space] + l-serine [extracellular space] → l-serine [cytosol] + sodium [cytosol] + l-homoserine [extracellular space]
   Genes: Slc7a6 and Slc3a2

499. Y+LAT2 Utilized transport (r1885)
   l-serine [cytosol] + sodium [extracellular space] + l-homoserine [extracellular space] → l-homoserine [cytosol] + sodium [cytosol] + l-serine [extracellular space]
   Genes: Slc7a6 and Slc3a2

500. Y+LAT2 Utilized transport (r1745)
   l-homoserine [cytosol] + sodium [extracellular space] + l-methionine [extracellular space] → l-methionine [cytosol] + sodium [cytosol] + l-homoserine [extracellular space]
   Genes: Slc7a6 and Slc3a2

501. Y+LAT2 Utilized transport (r1886)
   l-methionine [cytosol] + sodium [extracellular space] + l-homoserine [extracellular space] → l-homoserine [cytosol] + sodium [cytosol] + l-methionine [extracellular space]
   Genes: Slc7a6 and Slc3a2

502. Y+LAT2 Utilized transport (r1760)
   l-homoserine [cytosol] + sodium [extracellular space] + l-tryptophan [extracellular space] → l-tryptophan [cytosol] + sodium [cytosol] + l-homoserine [extracellular space]
   Genes: Slc7a6 and Slc3a2

503. Y+LAT2 Utilized transport (r1887)
   l-tryptophan [cytosol] + sodium [extracellular space] + l-homoserine [extracellular space] → l-homoserine [cytosol] + sodium [cytosol] + l-tryptophan [extracellular space]
   Genes: Slc7a6 and Slc3a2

504. Y+LAT2 Utilized transport (r1775)
   l-homoserine [cytosol] + sodium [extracellular space] + l-phenylalanine [extracellular space] → l-phenylalanine [cytosol] + sodium [cytosol] + l-homoserine [extracellular space]
   Genes: Slc7a6 and Slc3a2

505. Y+LAT2 Utilized transport (r1888)
   l-phenylalanine [cytosol] + sodium [extracellular space] + l-homoserine [extracellular space] → l-homoserine [cytosol] + sodium [cytosol] + l-phenylalanine [extracellular space]
   Genes: Slc7a6 and Slc3a2

506. Y+LAT2 Utilized transport (r1790)
   l-homoserine [cytosol] + sodium [extracellular space] + l-tyrosine [extracellular space] → l-tyrosine [cytosol] + sodium [cytosol] + l-homoserine [extracellular space]
   Genes: Slc7a6 and Slc3a2

507. Y+LAT2 Utilized transport (r1889)
   l-tyrosine [cytosol] + sodium [extracellular space] + l-homoserine [extracellular space] → l-homoserine [cytosol] + sodium [cytosol] + l-tyrosine [extracellular space]
   Genes: Slc7a6 and Slc3a2

508. Y+LAT2 Utilized transport (r1820)
   l-homoserine [cytosol] + l-leucine [extracellular space] + sodium [extracellular space] → l-leucine [cytosol] + sodium [cytosol] + l-homoserine [extracellular space]
   Genes: Slc7a6 and Slc3a2

509. Y+LAT2 Utilized transport (r1891)
   l-leucine [cytosol] + sodium [extracellular space] + l-homoserine [extracellular space] → l-homoserine [cytosol] + l-leucine [extracellular space] + sodium [cytosol]
   Genes: Slc7a6 and Slc3a2

510. Y+LAT2 Utilized transport (r1835)
   l-homoserine [cytosol] + sodium [extracellular space] + l-proline [extracellular space] → l-proline [cytosol] + sodium [cytosol] + l-homoserine [extracellular space]
   Genes: Slc7a6 and Slc3a2

511. Y+LAT2 Utilized transport (r1892)
   l-proline [cytosol] + sodium [extracellular space] + l-homoserine [extracellular space] → l-homoserine [cytosol] + sodium [cytosol] + l-proline [extracellular space]
   Genes: Slc7a6 and Slc3a2

512. Y+LAT2 Utilized transport (r1865)
   l-homoserine [cytosol] + sodium [extracellular space] + l-valine [extracellular space] → l-valine [cytosol] + sodium [cytosol] + l-homoserine [extracellular space]
   Genes: Slc7a6 and Slc3a2

513. Y+LAT2 Utilized transport (r1894)
   l-valine [cytosol] + sodium [extracellular space] + l-homoserine [extracellular space] → l-homoserine [cytosol] + sodium [cytosol] + l-valine [extracellular space]
   Genes: Slc7a6 and Slc3a2

514. Y+LAT2 Utilized transport (r1880)
   l-homoserine [cytosol] + sodium [extracellular space] + l-threonine [extracellular space] → l-threonine [cytosol] + sodium [cytosol] + l-homoserine [extracellular space]
   Genes: Slc7a6 and Slc3a2

515. Y+LAT2 Utilized transport (r1895)
   l-threonine [cytosol] + sodium [extracellular space] + l-homoserine [extracellular space] → l-homoserine [cytosol] + sodium [cytosol] + l-threonine [extracellular space]
   Genes: Slc7a6 and Slc3a2

516. Y+LAT2 Utilized transport (r1911)
   l-homoserine [cytosol] + sodium [extracellular space] + l-isoleucine [extracellular space] → l-isoleucine [cytosol] + sodium [cytosol] + l-homoserine [extracellular space]
   Genes: Slc7a6 and Slc3a2

517. Y+LAT2 Utilized transport (r1896)
   l-isoleucine [cytosol] + sodium [extracellular space] + l-homoserine [extracellular space] → l-homoserine [cytosol] + sodium [cytosol] + l-isoleucine [extracellular space]
   Genes: Slc7a6 and Slc3a2

518. Amino Acid-Polyamine-Organocation (APC) TCDB:2.A.3.8.15 (r2006)
   l-homoserine [cytosol] + l-lysinium(1+) [extracellular space] → l-lysinium(1+) [cytosol] + l-homoserine [extracellular space]
   Genes: (Slc7a6 or Slc7a9) and Slc3a2

519. Y+LAT2 Utilized transport (r1982)
   l-lysinium(1+) [cytosol] + sodium [extracellular space] + l-homoserine [extracellular space] → l-homoserine [cytosol] + sodium [cytosol] + l-lysinium(1+) [extracellular space]
   Genes: Slc7a6 and Slc3a2

520. Amino Acid-Polyamine-Organocation (APC) TCDB:2.A.3.8.15 (r2022)
   l-homoserine [cytosol] + l-argininium(1+) [extracellular space] → l-argininium(1+) [cytosol] + l-homoserine [extracellular space]
   Genes: (Slc7a6 or Slc7a9) and Slc3a2

521. Y+LAT2 Utilized transport (r1984)
   ornithine [cytosol] + sodium [extracellular space] + l-homoserine [extracellular space] → ornithine [extracellular space] + l-homoserine [cytosol] + sodium [cytosol]
   Genes: Slc7a6 and Slc3a2

522. Amino Acid-Polyamine-Organocation (APC) TCDB:2.A.3.8.15 (r2038)
   ornithine [extracellular space] + l-homoserine [cytosol] → ornithine [cytosol] + l-homoserine [extracellular space]
   Genes: (Slc7a6 or Slc7a9) and Slc3a2

523. Y+LAT2 Utilized transport (r1985)
   l-histidine [cytosol] + sodium [extracellular space] + l-homoserine [extracellular space] → l-homoserine [cytosol] + sodium [cytosol] + l-histidine [extracellular space]
   Genes: Slc7a6 and Slc3a2

524. Amino Acid-Polyamine-Organocation (APC) TCDB:2.A.3.8.15 (r2044)
   l-methionine [cytosol] + l-histidine [extracellular space] → l-histidine [cytosol] + l-methionine [extracellular space]
   Genes: (Slc7a6 or Slc7a9) and Slc3a2

525. Y+LAT2 Utilized transport (r1920)
   l-histidine [cytosol] + sodium [extracellular space] + l-alanine [extracellular space] → l-alanine [cytosol] + sodium [cytosol] + l-histidine [extracellular space]
   Genes: Slc7a6 and Slc3a2

526. Amino Acid-Polyamine-Organocation (APC) TCDB:2.A.3.8.15 (r2045)
   l-tryptophan [cytosol] + l-histidine [extracellular space] → l-histidine [cytosol] + l-tryptophan [extracellular space]
   Genes: (Slc7a6 or Slc7a9) and Slc3a2

527. Y+LAT2 Utilized transport (r1930)
   l-histidine [cytosol] + sodium [extracellular space] + l-serine [extracellular space] → l-serine [cytosol] + sodium [cytosol] + l-histidine [extracellular space]
   Genes: Slc7a6 and Slc3a2

528. Amino Acid-Polyamine-Organocation (APC) TCDB:2.A.3.8.15 (r2047)
   l-tyrosine [cytosol] + l-histidine [extracellular space] → l-histidine [cytosol] + l-tyrosine [extracellular space]
   Genes: (Slc7a6 or Slc7a9) and Slc3a2

529. Y+LAT2 Utilized transport (r1935)
   l-histidine [cytosol] + sodium [extracellular space] + l-methionine [extracellular space] → l-methionine [cytosol] + sodium [cytosol] + l-histidine [extracellular space]
   Genes: Slc7a6 and Slc3a2

530. Amino Acid-Polyamine-Organocation (APC) TCDB:2.A.3.8.15 (r2049)
   l-leucine [cytosol] + l-histidine [extracellular space] → l-histidine [cytosol] + l-leucine [extracellular space]
   Genes: (Slc7a6 or Slc7a9) and Slc3a2

531. Y+LAT2 Utilized transport (r1940)
   l-histidine [cytosol] + sodium [extracellular space] + l-tryptophan [extracellular space] → l-tryptophan [cytosol] + sodium [cytosol] + l-histidine [extracellular space]
   Genes: Slc7a6 and Slc3a2

532. Amino Acid-Polyamine-Organocation (APC) TCDB:2.A.3.8.15 (r2050)
   l-proline [cytosol] + l-histidine [extracellular space] → l-histidine [cytosol] + l-proline [extracellular space]
   Genes: (Slc7a6 or Slc7a9) and Slc3a2

533. Y+LAT2 Utilized transport (r1945)
   l-histidine [cytosol] + sodium [extracellular space] + l-phenylalanine [extracellular space] → l-phenylalanine [cytosol] + sodium [cytosol] + l-histidine [extracellular space]
   Genes: Slc7a6 and Slc3a2

534. Amino Acid-Polyamine-Organocation (APC) TCDB:2.A.3.8.15 (r2052)
   l-valine [cytosol] + l-histidine [extracellular space] → l-histidine [cytosol] + l-valine [extracellular space]
   Genes: (Slc7a6 or Slc7a9) and Slc3a2

535. Y+LAT2 Utilized transport (r1950)
   l-histidine [cytosol] + sodium [extracellular space] + l-tyrosine [extracellular space] → l-tyrosine [cytosol] + sodium [cytosol] + l-histidine [extracellular space]
   Genes: Slc7a6 and Slc3a2

536. Amino Acid-Polyamine-Organocation (APC) TCDB:2.A.3.8.15 (r2053)
   l-threonine [cytosol] + l-histidine [extracellular space] → l-histidine [cytosol] + l-threonine [extracellular space]
   Genes: (Slc7a6 or Slc7a9) and Slc3a2

537. Y+LAT2 Utilized transport (r1960)
   l-histidine [cytosol] + l-leucine [extracellular space] + sodium [extracellular space] → l-leucine [cytosol] + sodium [cytosol] + l-histidine [extracellular space]
   Genes: Slc7a6 and Slc3a2

538. Amino Acid-Polyamine-Organocation (APC) TCDB:2.A.3.8.15 (r2054)
   l-homoserine [cytosol] + l-histidine [extracellular space] → l-histidine [cytosol] + l-homoserine [extracellular space]
   Genes: (Slc7a6 or Slc7a9) and Slc3a2

539. Y+LAT2 Utilized transport (r1965)
   l-histidine [cytosol] + sodium [extracellular space] + l-proline [extracellular space] → l-proline [cytosol] + sodium [cytosol] + l-histidine [extracellular space]
   Genes: Slc7a6 and Slc3a2

540. Amino Acid-Polyamine-Organocation (APC) TCDB:2.A.3.8.15 (r2055)
   l-isoleucine [cytosol] + l-histidine [extracellular space] → l-histidine [cytosol] + l-isoleucine [extracellular space]
   Genes: (Slc7a6 or Slc7a9) and Slc3a2

541. Y+LAT2 Utilized transport (r1975)
   l-histidine [cytosol] + sodium [extracellular space] + l-valine [extracellular space] → l-valine [cytosol] + sodium [cytosol] + l-histidine [extracellular space]
   Genes: Slc7a6 and Slc3a2

542. transport of L-Valine by LAT1 in association with 4F2hc, across the apical surface of the memebranes and Amino Acid-Polyamine-Organocation (APC) TCDB:2.A.3.8.1 (VALLAT1tc)
   l-leucine [cytosol] + l-valine [extracellular space] ⇌ l-valine [cytosol] + l-leucine [extracellular space]
   Genes: Slc7a5 and Slc3a2

543. transport of L-Isoleucine by LAT1 in association with 4F2hc, across the apical surface of the memebranes and Amino Acid-Polyamine-Organocation (APC) TCDB:2.A.3.8.1 (ILELAT1tc)
   l-leucine [cytosol] + l-isoleucine [extracellular space] ⇌ l-isoleucine [cytosol] + l-leucine [extracellular space]
   Genes: Slc7a5 and Slc3a2

544. Amino Acid-Polyamine-Organocation (APC) TCDB:2.A.3.8.1 (r1596)
   l-isoleucine [cytosol] + l-serine [extracellular space] ⇌ l-serine [cytosol] + l-isoleucine [extracellular space]
   Genes: Slc7a5

545. Amino Acid-Polyamine-Organocation (APC) TCDB:2.A.3.8.1 (r1607)
   l-isoleucine [cytosol] + l-methionine [extracellular space] ⇌ l-methionine [cytosol] + l-isoleucine [extracellular space]
   Genes: Slc7a5

546. Amino Acid-Polyamine-Organocation (APC) TCDB:2.A.3.8.1 (r1617)
   l-isoleucine [cytosol] + l-tryptophan [extracellular space] ⇌ l-tryptophan [cytosol] + l-isoleucine [extracellular space]
   Genes: Slc7a5

547. Amino Acid-Polyamine-Organocation (Apc) Tcdb:2.A.3.8.1 (r1626)
   l-isoleucine [cytosol] + l-phenylalanine [extracellular space] ⇌ l-phenylalanine [cytosol] + l-isoleucine [extracellular space]
   Genes: Slc7a5

548. Amino Acid-Polyamine-Organocation (APC) TCDB:2.A.3.8.1 (r1634)
   l-isoleucine [cytosol] + l-tyrosine [extracellular space] ⇌ l-tyrosine [cytosol] + l-isoleucine [extracellular space]
   Genes: Slc7a5

549. Amino Acid-Polyamine-Organocation (Apc) Tcdb:2.A.3.8.1 (r1647)
   l-isoleucine [cytosol] + l-leucine [extracellular space] ⇌ l-leucine [cytosol] + l-isoleucine [extracellular space]
   Genes: Slc7a5

550. Amino Acid-Polyamine-Organocation (APC) TCDB:2.A.3.8.1 (r1652)
   l-isoleucine [cytosol] + l-proline [extracellular space] ⇌ l-proline [cytosol] + l-isoleucine [extracellular space]
   Genes: Slc7a5 and Slc3a2

551. Amino Acid-Polyamine-Organocation (APC) TCDB:2.A.3.8.1 (r1659)
   l-isoleucine [cytosol] + l-valine [extracellular space] ⇌ l-valine [cytosol] + l-isoleucine [extracellular space]
   Genes: Slc7a5 and Slc3a2

552. Amino Acid-Polyamine-Organocation (APC) TCDB:2.A.3.8.1 (r1661)
   l-isoleucine [cytosol] + l-threonine [extracellular space] ⇌ l-threonine [cytosol] + l-isoleucine [extracellular space]
   Genes: Slc7a5 and Slc3a2

553. Y+LAT2 Utilized transport (r1900)
   l-serine [cytosol] + sodium [extracellular space] + l-isoleucine [extracellular space] → l-isoleucine [cytosol] + sodium [cytosol] + l-serine [extracellular space]
   Genes: Slc7a6 and Slc3a2

554. Y+LAT2 Utilized transport (r1731)
   l-isoleucine [cytosol] + sodium [extracellular space] + l-serine [extracellular space] → l-serine [cytosol] + sodium [cytosol] + l-isoleucine [extracellular space]
   Genes: Slc7a6 and Slc3a2

555. Y+LAT2 Utilized transport (r1901)
   l-methionine [cytosol] + sodium [extracellular space] + l-isoleucine [extracellular space] → l-isoleucine [cytosol] + sodium [cytosol] + l-methionine [extracellular space]
   Genes: Slc7a6 and Slc3a2

556. Y+LAT2 Utilized transport (r1746)
   l-isoleucine [cytosol] + sodium [extracellular space] + l-methionine [extracellular space] → l-methionine [cytosol] + sodium [cytosol] + l-isoleucine [extracellular space]
   Genes: Slc7a6 and Slc3a2

557. Y+LAT2 Utilized transport (r1902)
   l-tryptophan [cytosol] + sodium [extracellular space] + l-isoleucine [extracellular space] → l-isoleucine [cytosol] + sodium [cytosol] + l-tryptophan [extracellular space]
   Genes: Slc7a6 and Slc3a2

558. Y+LAT2 Utilized transport (r1761)
   l-isoleucine [cytosol] + sodium [extracellular space] + l-tryptophan [extracellular space] → l-tryptophan [cytosol] + sodium [cytosol] + l-isoleucine [extracellular space]
   Genes: Slc7a6 and Slc3a2

559. Y+LAT2 Utilized transport (r1903)
   l-phenylalanine [cytosol] + sodium [extracellular space] + l-isoleucine [extracellular space] → l-isoleucine [cytosol] + sodium [cytosol] + l-phenylalanine [extracellular space]
   Genes: Slc7a6 and Slc3a2

560. Y+LAT2 Utilized transport (r1776)
   l-isoleucine [cytosol] + sodium [extracellular space] + l-phenylalanine [extracellular space] → l-phenylalanine [cytosol] + sodium [cytosol] + l-isoleucine [extracellular space]
   Genes: Slc7a6 and Slc3a2

561. Y+LAT2 Utilized transport (r1904)
   l-tyrosine [cytosol] + sodium [extracellular space] + l-isoleucine [extracellular space] → l-isoleucine [cytosol] + sodium [cytosol] + l-tyrosine [extracellular space]
   Genes: Slc7a6 and Slc3a2

562. Y+LAT2 Utilized transport (r1791)
   l-isoleucine [cytosol] + sodium [extracellular space] + l-tyrosine [extracellular space] → l-tyrosine [cytosol] + sodium [cytosol] + l-isoleucine [extracellular space]
   Genes: Slc7a6 and Slc3a2

563. Y+LAT2 Utilized transport (r1906)
   l-leucine [cytosol] + sodium [extracellular space] + l-isoleucine [extracellular space] → l-isoleucine [cytosol] + l-leucine [extracellular space] + sodium [cytosol]
   Genes: Slc7a6 and Slc3a2

564. Y+LAT2 Utilized transport (r1821)
   l-isoleucine [cytosol] + l-leucine [extracellular space] + sodium [extracellular space] → l-leucine [cytosol] + sodium [cytosol] + l-isoleucine [extracellular space]
   Genes: Slc7a6 and Slc3a2

565. Y+LAT2 Utilized transport (r1907)
   l-proline [cytosol] + sodium [extracellular space] + l-isoleucine [extracellular space] → l-isoleucine [cytosol] + sodium [cytosol] + l-proline [extracellular space]
   Genes: Slc7a6 and Slc3a2

566. Y+LAT2 Utilized transport (r1836)
   l-isoleucine [cytosol] + sodium [extracellular space] + l-proline [extracellular space] → l-proline [cytosol] + sodium [cytosol] + l-isoleucine [extracellular space]
   Genes: Slc7a6 and Slc3a2